combinedModel (diCenzo-Lab/011_2023_Soybean_FBA): bja00750
Organism: an organism or community that the file does not name
8 reactions and 4 genes.
The model file names no subsystems; reactions are grouped by the subsystem or pathway that their identifiers have in BiGG, VMH, KEGG or MetaCyc, so a group may be only a fragment of its pathway.

1. Bacteroid_DXPS
   Bacteroid_MNXM23 + Bacteroid_MNXM74 => Bacteroid_MNXM13 + Bacteroid_MNXM622  (cytosol)
   Genes: Bacteroid_bll2651

2. Bacteroid_PDX5PS
   Bacteroid_3a2opp + Bacteroid_MNXM622 => 2 Bacteroid_MNXM1 + 2 Bacteroid_MNXM2 + Bacteroid_MNXM454 + Bacteroid_MNXM9  (cytosol)
   Genes: Bacteroid_bll5064

3. Bacteroid_APOBDC
   Bacteroid_MNXM1 + Bacteroid_aopob => Bacteroid_3a2opp + Bacteroid_MNXM13  (cytosol)

4. Bacteroid_E4PD
   Bacteroid_MNXM258 + Bacteroid_MNXM2 + Bacteroid_MNXM8 <=> Bacteroid_MNXM10 + Bacteroid_MNXM1407 + 2 Bacteroid_MNXM1  (cytosol)

5. Bacteroid_PERD
   Bacteroid_MNXM1407 + Bacteroid_MNXM8 <=> Bacteroid_MNXM10 + Bacteroid_MNXM1514 + Bacteroid_MNXM1  (cytosol)

6. Bacteroid_OHPBAT
   Bacteroid_MNXM20 + Bacteroid_MNXM759 <=> Bacteroid_MNXM1514 + Bacteroid_MNXM89557  (cytosol)
   Genes: Bacteroid_bll7402

7. Bacteroid_PDXPP
   Bacteroid_MNXM2 + Bacteroid_MNXM454 => Bacteroid_MNXM419 + Bacteroid_MNXM9  (cytosol)

8. Bacteroid_THPDH
   Bacteroid_MNXM759 + Bacteroid_MNXM8 => Bacteroid_MNXM10 + Bacteroid_aopob  (cytosol)
   Genes: Bacteroid_blr4374